One subsystem of Path2Models BMID000000142526, a genome-scale metabolic model of Streptococcus agalactiae serotype Ia (strain GD201008-001): 6 reactions and 11 genes.
The model assigns no subsystems; reactions are grouped by the KEGG pathway of their KEGG reaction, so a group may be only a fragment of its pathway. Arrows are two-way because the pipeline did not curate directions.

1. Acetyl-CoA:acetyl-CoA C-acetyltransferase, EC 2.3.1.16, 2.3.1.9
   CoA + acetoacetyl-CoA(4-) ⇌ 2 acetyl-CoA(4-)  (intracellular)
   Genes: A964_0496

2. Acetyl-CoA:carbon-dioxide ligase (ADP-forming), EC 6.4.1.2
   H(+) + malonyl-CoA(5-) + ADP + phosphate ⇌ acetyl-CoA(4-) + ATP + bicarbonate  (intracellular)
   Genes: A964_0356 or A964_0358 or A964_0359 or A964_0360

3. ATP:propanoate phosphotransferase, EC 2.7.2.1, 2.7.2.15
   ATP + propionate ⇌ propanoyl phosphate + ADP  (intracellular)
   Genes: A964_0184

4. propanoyl-CoA:phosphate propanoyltransferase, EC 2.3.1.8, 2.3.1.n10
   CoA + propanoyl phosphate ⇌ propionyl-CoA(4-) + phosphate  (intracellular)
   Genes: A964_1063

5. propanoyl-CoA:formate C-propanoyltransferase, EC 2.3.1.54
   formate + propionyl-CoA(4-) ⇌ CoA + 2-oxobutanoate  (intracellular)
   Genes: A964_0338 or A964_1632

6. 2-Hydroxybutyrate:NAD+ oxidoreductase, EC 1.1.1.27
   H(+) + NADH(2-) + 2-oxobutanoate ⇌ 2-hydroxybutyrate + NAD(+)  (intracellular)
   Genes: A964_0131 or A964_0937

Genes: A964_0496, A964_0356, A964_0358, A964_0359, A964_0360, A964_1063, A964_0338, A964_1632, A964_0184, A964_0131, A964_0937

Subsystem: Propanoate metabolism